AGORA2 Helicobacter pylori Hp P 23: Vitamin A metabolism
Organism: Helicobacter pylori Hp P 23
4 reactions and 4 genes.
Reactions are grouped by the subsystem they have in other AGORA2 strains.

1. Retinol Dehydrogenase (All-Trans) (RDH1), EC 1.1.1.1, 1.1.1.105
   Nicotinamide adenine dinucleotide + All-trans-Retinol <-> proton + Nicotinamide adenine dinucleotide - reduced + All-trans-Retinal  (cytoplasm)
   Genes: AYS43_RS01770

2. Retinol Isomerase (11-Cis) (RETI1), EC 5.2.1.7
   All-trans-Retinol <-> 11-cis-retinol  (cytoplasm)
   Genes: WP_000161039.1

3. Long-Chain-Alcohol O-Fatty-Acyltransferase (HMR_6671), EC 2.3.1.75, 2.3.1.76, 2.3.1.135
   Palmitoyl-CoA (n-C16:0CoA) + 11-cis-retinol <-> 11-Cis-Retinyl-Palmitate + Coenzyme A  (cytoplasm)
   Genes: WP_029642675.1 or AYS43_RS06070

4. Acyl-CoA:retinol O-acyltransferase (RTNLAT)
   Acyl coenzyme A + All-trans-Retinol <-> Retinyl Ester + Coenzyme A + proton  (cytoplasm)
   Genes: AYS43_RS06070 or WP_029642675.1

Genes: WP_029642675.1, AYS43_RS06070, AYS43_RS01770, WP_000161039.1